A KEGG organism pathway
Organism: Roseimaritima ulvae (Prokaryotes > Bacteria > Planctomycetota > Roseimaritima)
The steps and any description are KEGG's general ones. This genome's genes are matched to them by orthology.

Reactions
* Nitrite => Ammonia. Ammonia + 2 H2O + 6 Oxidized ferredoxin <=> Nitrite + 6 Reduced ferredoxin + 6 H+ (R00790, EC 1.7.7.1). Catalysed by ferredoxin-nitrite reductase: sir_2 (UC8_50680).
* Nitrite => Ammonia. Ammonia + 2 H2O + 6 Ferricytochrome c <=> Nitrite + 6 Ferrocytochrome c + 6 H+ (R05712, EC 1.7.2.2). Catalysed by nitrite reductase (cytochrome c-552): nrfA (UC8_56760); cytochrome c nitrite reductase small subunit: nrfH (UC8_56770).

This pathway is Nitrogen cycle - Roseimaritima ulvae.
KEGG pathway rul01310
Class: Pathway map
